myb71 (jotech/gapseq): 2-hydroxypenta-2,4-dienoate degradation
Organism: an organism or community that the file does not name
4 reactions and 1 gene.

1. acetaldehyde:NAD+ oxidoreductase (CoA-acetylating), EC 1.2.1.10
   NAD + CoA + Acetaldehyde <-> H+ + NADH + Acetyl-CoA  (cytosol)

2. 4-hydroxy-2-oxopentanoate pyruvate-lyase (acetaldehyde-forming), EC 4.1.3.39
   Pyruvate + Acetaldehyde <-> 4-Hydroxy-2-oxovalerate  (cytosol)
   Genes: MYb71_2_4

3. butanal:NAD+ oxidoreductase (CoA-acylating), EC 1.2.1.10
   NAD + CoA + Butanal <-> H+ + NADH + Butyryl-CoA  (cytosol)

4. 4-hydroxy-2-oxopentanoate aldolase(p-xylene), EC 4.1.3.39
   Pyruvate + Propanal <-> 4-Hydroxy-2-oxohexanoate  (cytosol)
   Genes: MYb71_2_4